Path2Models BMID000000141076: Ascorbate and aldarate metabolism
Organism: Thermodesulfatator indicus (strain DSM 15286 / JCM 11887 / CIR29812)
1 reaction and 2 genes.
The model assigns no subsystems; reactions are grouped by the KEGG pathway of their KEGG reaction, so a group may be only a fragment of its pathway. Arrows are two-way because the pipeline did not curate directions.

- H2O + UDP-D-glucose(2-) + 2 NAD(+) <=> 3 H(+) + 2 NADH(2-) + UDP-alpha-D-glucuronate(3-) in the intracellular. UDP-glucose:NAD+ 6-oxidoreductase (EC 1.1.1.22), encoded by Thein_1210 or MetaCyc_GI6G_1242_MONOMER.

Genes: Thein_1210, MetaCyc_GI6G_1242_MONOMER